Cardiolipin Biosynthesis CL(20:4(5Z,8Z,11Z,14Z)/18:1(11Z)/22:5(4Z,7Z,10Z,13Z,16Z)/22:5(7Z,10Z,13Z,16Z,19Z)) (SMP0095118, PW096139)

Organism: Rattus norvegicus
Category: Metabolic

Description:
Cardiolipin (CL) is an important component of the inner mitochondrial membrane where it constitutes about 20% of the total lipid composition. It is essential for the optimal function of numerous enzymes that are involved in mitochondrial energy metabolism (Wikipedia). Cardiolipin biosynthesis occurs mainly in the mitochondria, but there also exists an alternative synthesis route for CDP-diacylglycerol that takes place in the endoplasmic reticulum. This second route may supplement this pathway. All membrane-localized enzymes are coloured dark green in the image. First, dihydroxyacetone phosphate (or glycerone phosphate) from glycolysis is used by the cytosolic enzyme glycerol-3-phosphate dehydrogenase [NAD(+)] to synthesize sn-glycerol 3-phosphate. Second, the mitochondrial outer membrane enzyme glycerol-3-phosphate acyltransferase esterifies an acyl-group to the sn-1 position of sn-glycerol 3-phosphate to form 1-acyl-sn-glycerol 3-phosphate (lysophosphatidic acid or LPA). Third, the enzyme 1-acyl-sn-glycerol-3-phosphate acyltransferase converts LPA into phosphatidic acid (PA or 1,2-diacyl-sn-glycerol 3-phosphate) by esterifying an acyl-group to the sn-2 position of the glycerol backbone. PA is then transferred to the inner mitochondrial membrane to continue cardiolipin synthesis. Fourth, magnesium-dependent phosphatidate cytidylyltransferase catalyzes the conversion of PA into CDP-diacylglycerol. Fifth, CDP-diacylglycerol--glycerol-3-phosphate 3-phosphatidyltransferase synthesizes phosphatidylglycerophosphate (PGP). Sixth, phosphatidylglycerophosphatase and protein-tyrosine phosphatase dephosphorylates PGP to form phosphatidylglycerol (PG). Last, cardiolipin synthase catalyzes the synthesis of cardiolipin by transferring a phosphatidyl group from a second CDP-diacylglycerol to PG. It requires a divalent metal cation cofactor.

Reactions and transport:
1. NADH + Dihydroxyacetone phosphate + Hydrogen Ion => NAD + Glycerol 3-phosphate; enzyme: Glycerol-3-phosphate dehydrogenase [NAD(+)], cytoplasmic (Gpd1l)
2. Arachidonyl-CoA + Glycerol 3-phosphate => Coenzyme A + LPA(20:4(5Z,8Z,11Z,14Z)/0:0); enzyme: Glycerol-3-phosphate acyltransferase 2, mitochondrial (Gpat2)
3. LPA(20:4(5Z,8Z,11Z,14Z)/0:0) + cis-Vaccenoyl-CoA => Coenzyme A + PA(20:4(5Z,8Z,11Z,14Z)/18:1(11Z)); enzyme: 1-acylglycerol-3-phosphate O-acyltransferase 1
4. Transport: PA(20:4(5Z,8Z,11Z,14Z)/18:1(11Z)) [Mitochondrial Outer Membrane] => PA(20:4(5Z,8Z,11Z,14Z)/18:1(11Z)) [Mitochondrial Inner Membrane]
5. Cytidine triphosphate + PA(20:4(5Z,8Z,11Z,14Z)/18:1(11Z)) => CDP-DG(20:4(5Z,8Z,11Z,14Z)/18:1(11Z)) + Pyrophosphate; enzyme: Phosphatidate cytidylyltransferase (Cds2); EC 2.7.7.41
6. CDP-DG(20:4(5Z,8Z,11Z,14Z)/18:1(11Z)) + Glycerol 3-phosphate => Cytidine monophosphate + PGP(20:4(5Z,8Z,11Z,14Z)/18:1(11Z)); enzyme: CDP-diacylglycerol--glycerol-3-phosphate 3-phosphatidyltransferase (Pgs1); EC 2.7.8.5
7. Water + PGP(20:4(5Z,8Z,11Z,14Z)/18:1(11Z)) => Phosphate + PG(20:4(5Z,8Z,11Z,14Z)/18:1(11Z)); enzyme: Phosphatidylglycerophosphatase and protein-tyrosine phosphatase 1 (Ptpmt1)
8. CDP-DG(22:5(4Z,7Z,10Z,13Z,16Z)/22:5(7Z,10Z,13Z,16Z,19Z)) + PG(20:4(5Z,8Z,11Z,14Z)/18:1(11Z)) => CL(20:4(5Z,8Z,11Z,14Z)/18:1(11Z)/22:5(4Z,7Z,10Z,13Z,16Z)/22:5(7Z,10Z,13Z,16Z,19Z)) + Cytidine monophosphate; enzyme: Cardiolipin synthase (CMP-forming) (Crls1)

Linked pathways:
Glycolysis via Dihydroxyacetone phosphate

Proteins:
Phosphatidate cytidylyltransferase (Cds2, G3V8W2); Phosphatidylglycerophosphatase and protein-tyrosine phosphatase 1 (Ptpmt1, G3V7B6); CDP-diacylglycerol--glycerol-3-phosphate 3-phosphatidyltransferase (Pgs1, D4A5W8); Cardiolipin synthase (CMP-forming) (Crls1, Q5U2V5); Glycerol-3-phosphate dehydrogenase [NAD(+)] (Gpd1l, D3ZAP9); Glycerol-3-phosphate acyltransferase 2, mitochondrial (Gpat2, D3ZI76); 1-acylglycerol-3-phosphate O-acyltransferase 1

Metabolites:
Arachidonyl-CoA; CDP-DG(20:4(5Z,8Z,11Z,14Z)/18:1(11Z)); CDP-DG(22:5(4Z,7Z,10Z,13Z,16Z)/22:5(7Z,10Z,13Z,16Z,19Z)); CL(20:4(5Z,8Z,11Z,14Z)/18:1(11Z)/22:5(4Z,7Z,10Z,13Z,16Z)/22:5(7Z,10Z,13Z,16Z,19Z)); Coenzyme A; Cytidine monophosphate; Cytidine triphosphate; Dihydroxyacetone phosphate; Glycerol 3-phosphate; Hydrogen Ion; LPA(20:4(5Z,8Z,11Z,14Z)/0:0); NAD; NADH; PA(20:4(5Z,8Z,11Z,14Z)/18:1(11Z)); PG(20:4(5Z,8Z,11Z,14Z)/18:1(11Z)); PGP(20:4(5Z,8Z,11Z,14Z)/18:1(11Z)); Phosphate; Pyrophosphate; Water; cis-Vaccenoyl-CoA